output_orthofinder_from_CFT073 (PaulineGHG/aucomana): inosine 5'-phosphate degradation
Organism: an organism or community that the file does not name
3 reactions and 5 genes.

1. Inosine-5'-monophosphate dehydrogenase
   NAD+ + IMP + H2O ⇌ XMP + NADH + H+  (cytosol)
   Genes: SF2554

2. Purine nucleoside phosphorylase
   xanthosine + phosphate → xanthine + α-D-ribose-1-phosphate  (cytosol)
   Genes: SF4416

3. Xanthine dehydrogenase
   xanthine + H2O + NAD+ ⇌ urate + NADH + H+  (cytosol)
   Genes: (SF2870) or (SF2868) or (SF2869)